One subsystem of AGORA2 Bacillus cereus HuB1 1, a genome-scale metabolic model of Bacillus cereus HuB1 1, version 2.01: 16 reactions and 43 genes.

- 2-Hydroxybutyrate + NAD+ <-> 2-Oxobutanoate + H+ + NADH in the cytosol. 2-Hydroxybutyrate:NAD+ Oxidoreductase (EC 1.1.1.27), encoded by IGE_RS03755 or IGE_RS04310 or WP_000715346.1 or WP_000715322.1 or WP_000820647.1 or IGE_RS18735. Rhea 36374; KEGG R01000; MetaNetX MNXR94796.
- 2-Oxobutanoate + CoA -> Formate + Propanoyl-CoA in the cytosol. 2-Oxobutanoate formate lyase (EC 2.3.1.54), encoded by IGE_RS25295. MetaNetX MNXR3938.
- H2O + Oxaloacetate + Propanoyl-CoA -> 2-methylcitrate(3-) + CoA + H+ in the cytosol. 2-Methylcitrate Synthase (EC 2.3.3.5), encoded by IGE_RS16920 or IGE_RS22230. Rhea 23783; KEGG R00931; MetaNetX MNXR101417.
- 2-methylcitrate(3-) -> (Z)-but-2-ene-1,2,3-tricarboxylate + H2O in the cytosol. 2-methylcitrate dehydratase (EC 4.2.1.79), encoded by IGE_RS16915 or WP_000598139.1. MetaNetX MNXR33677.
- (Z)-but-2-ene-1,2,3-tricarboxylate + H2O <-> (2S,3R)-3-hydroxybutane-1,2,3-tricarboxylate in the cytosol. 2-Methylisocitrate Dehydratase (EC 4.2.1.99), encoded by IGE_RS10510. MetaNetX MNXR3548.
- (2S,3R)-3-hydroxybutane-1,2,3-tricarboxylate <-> Pyruvate + Succinate in the cytosol. methylisocitrate lyase (EC 4.1.3.30), encoded by IGE_RS16910 or WP_000312640.1. MetaNetX MNXR3442.
- Malonyl-CoA + Pyruvate <-> Acetyl-CoA + Oxaloacetate in the cytosol. Malonyl CoA pyruvate carboxytransferase, encoded by WP_000018860.1 or IGE_RS09190. MetaNetX MNXR14578.
- (S)-methylmalonyl-CoA(5-) + Pyruvate <-> Oxaloacetate + Propanoyl-CoA in the cytosol. S 2 Methyl 3 oxopropanoyl CoA pyruvate carboxyltransferase, encoded by IGE_RS09190 or WP_000018860.1. MetaNetX MNXR84576.
- choloyl-CoA(4-) + Propanoyl-CoA <-> 3alpha,7alpha,12alpha-trihydroxy-24-oxo-5beta-cholestan-26-oyl-CoA(4-) + CoA in the cytosol. Propanoyl-CoA:acetyl-CoA C-acyltransferase, encoded by WP_001084186.1.
- phosphate + Propanoyl-CoA -> CoA + Propanoyl phosphate in the cytosol. Phosphate acetyltransferase (EC 2.3.1.8), encoded by IGE_RS01900 or WP_000067217.1. MetaNetX MNXR4501.
- ADP + Propanoyl phosphate <-> ATP + Propionate in the cytosol. Propionate kinase (EC 2.7.2.1), encoded by WP_000034575.1 or IGE_RS05535. MetaNetX MNXR4375.
- ATP + CoA + Propionate -> ADP + phosphate + Propanoyl-CoA in the cytosol. Acetate Coenzyme A Ligase (ADP-Forming) (EC 6.2.1.13), encoded by unknown gene and IGE_RS05405. MetaNetX MNXR95221.
- Acetoacetate + ATP + CoA -> Acetoacetyl-CoA + AMP + Diphosphate in the cytosol. Acetoacetyl Coenzyme A:Acetate Coa-Transferase (EC 6.2.1.16), encoded by IGE_RS15770 and (WP_000414744.1 or IGE_RS14630 or IGE_RS22345 or IGE_RS04650 or IGE_RS04645 or WP_000980168.1 or IGE_RS23295 or IGE_RS11605 or IGE_RS06080 or WP_000282008.1 or WP_001055171.1 or IGE_RS04655 or IGE_RS10450). Rhea 16120; KEGG R01357; MetaNetX MNXR95136.
- ATP + H+ + Isobutyrate, 2-Methylpropanoate <-> 2-Methylpropanoyl phosphate + ADP in the cytosol. ATP:branched-chain-fatty-acid 1-phosphotransferase, encoded by WP_000692450.1 or WP_000448066.1.
- Homocitrate <-> H2O + cis-Homoaconitate (iAF692) in the cytosol. 2-Hydroxybutane-1,2,4-tricarboxylate hydro-lyase, encoded by WP_000877683.1. MetaNetX MNXR3441.
- CoA + 3-oxopropanoate + NADP+ <-> H+ + Malonyl-CoA + NADPH in the cytosol. 3-Oxopropanoate:NADP+ oxidoreductase (decarboxylating, CoA-acetylating), encoded by IGE_RS16555 or WP_000591711.1 or WP_000414846.1 or IGE_RS09630. MetaNetX MNXR8994.

Genes: IGE_RS03755, IGE_RS04310, WP_000715346.1, WP_000715322.1, WP_000820647.1, IGE_RS18735, IGE_RS15770, WP_000414744.1, IGE_RS14630, IGE_RS22345, IGE_RS04650, IGE_RS04645, WP_000980168.1, IGE_RS23295, IGE_RS11605, IGE_RS06080, WP_000282008.1, WP_001055171.1, IGE_RS04655, IGE_RS10450, IGE_RS05405, WP_000692450.1, WP_000448066.1, WP_000018860.1, IGE_RS09190, IGE_RS16915, WP_000598139.1, WP_000877683.1, IGE_RS16910, WP_000312640.1, IGE_RS16920, IGE_RS22230, IGE_RS10510, IGE_RS16555, WP_000591711.1, WP_000414846.1, IGE_RS09630, IGE_RS25295, WP_000034575.1, IGE_RS05535, WP_001084186.1, IGE_RS01900, WP_000067217.1

Subsystem: Propanoate metabolism